filtered-Reactions.tbl (DriesClose/Validation-PaRMMoSaHN): reductive TCA cycle I
Organism: an organism or community that the file does not name
15 reactions and 3 genes.

1. Pyruvate:carbon-dioxide ligase (ADP-forming), EC 6.4.1.1
   Pyruvate + ATP + H2CO3 => Phosphate + H+ + ADP + Oxaloacetate  (cytosol)
   Genes: KDHFCO_03370

2. citrate hydroxymutase, EC 4.2.1.3, 4.2.1.4
   Citrate <=> Isocitrate  (cytosol)
   Genes: KDHFCO_03380

3. Isocitrate:NADP+ oxidoreductase (decarboxylating), EC 1.1.1.42
   NADP + Isocitrate => CO2 + 2-Oxoglutarate + NADPH  (cytosol)
   Genes: KDHFCO_03385

4. Isocitrate:NADP+ oxidoreductase (decarboxylating), EC 1.1.1.42
   NADP + Isocitrate <=> H+ + NADPH + Oxalosuccinate  (cytosol)
   Genes: KDHFCO_03385

5. oxalosuccinate carboxy-lyase (2-oxoglutarate-forming), EC 1.1.1.42
   H+ + Oxalosuccinate => CO2 + 2-Oxoglutarate  (cytosol)
   Genes: KDHFCO_03385

6. Isocitrate:NADP+ oxidoreductase, EC 1.1.1.42
   NADP + D-threo-Isocitric acid <=> H+ + NADPH + Oxalosuccinate  (cytosol)
   Genes: KDHFCO_03385

7. Isocitrate:NADP+ oxidoreductase, EC 1.1.1.42
   NADP + D-erythro-Isocitric acid <=> H+ + NADPH + Oxalosuccinate  (cytosol)
   Genes: KDHFCO_03385

8. isocitrate hydro-lyase (cis-aconitate-forming), EC 4.2.1.3, 4.2.1.4
   Isocitrate <=> H2O + cis-Aconitate  (cytosol)
   Genes: KDHFCO_03380

9. citrate hydro-lyase (cis-aconitate-forming), EC 4.2.1.3, 4.2.1.4
   Citrate <=> H2O + cis-Aconitate  (cytosol)
   Genes: KDHFCO_03380

10. isocitrate hydro-lyase (cis-aconitate-forming), EC 4.2.1.3, 4.2.1.4
   D-threo-Isocitric acid <=> H2O + cis-Aconitate  (cytosol)
   Genes: KDHFCO_03380

11. isocitrate hydro-lyase (cis-aconitate-forming), EC 4.2.1.3, 4.2.1.4
   D-erythro-Isocitric acid <=> H2O + cis-Aconitate  (cytosol)
   Genes: KDHFCO_03380

12. citrate hydroxymutase, EC 4.2.1.3, 4.2.1.4
   Citrate <=> D-threo-Isocitric acid  (cytosol)
   Genes: KDHFCO_03380

13. Isocitrate:NADP+ oxidoreductase (decarboxylating), EC 1.1.1.42
   NADP + D-threo-Isocitric acid => CO2 + 2-Oxoglutarate + NADPH  (cytosol)
   Genes: KDHFCO_03385

14. citrate hydroxymutase, EC 4.2.1.3, 4.2.1.4
   Citrate <=> D-erythro-Isocitric acid  (cytosol)
   Genes: KDHFCO_03380

15. Isocitrate:NADP+ oxidoreductase (decarboxylating), EC 1.1.1.42
   NADP + D-erythro-Isocitric acid => CO2 + 2-Oxoglutarate + NADPH  (cytosol)
   Genes: KDHFCO_03385